Ubiquinone and other terpenoid-quinone biosynthesis in Clostridium perfringens B str ATCC 3626
Subsystem of AGORA2 Clostridium perfringens B str ATCC 3626, a genome-scale metabolic model of Clostridium perfringens B str ATCC 3626, version 2.01. It holds 18 reactions and 2 genes.

1. Chorismate pyruvate lyase, EC 4.1.3.40
   chorismate -> 4-hydroxybenzoate + Pyruvate  (cytosol)
   MetaNetX MNXR1161

2. Hydroxybenzoate octaprenyltransferase, EC 2.5.1.39
   4-hydroxybenzoate + all-trans-Octaprenyl diphosphate -> 3-Octaprenyl-4-hydroxybenzoate + Diphosphate  (cytosol)
   MetaNetX MNXR55621

3. Octaprenyl-hydroxybenzoate decarboxylase, EC 4.1.1.-
   3-Octaprenyl-4-hydroxybenzoate + proton -> 2-Octaprenylphenol + Carbon dioxide  (cytosol)
   Genes: WP_003458011.1 or WP_003458563.1
   MetaNetX MNXR3978

4. 2-Octaprenylphenol hydroxylase (anaerobic)
   2-Octaprenylphenol + 2 ATP + 3 Water + Nicotinamide adenine dinucleotide -> 2-Octaprenyl-6-hydroxyphenol + 2 ADP + 3 proton + Nicotinamide adenine dinucleotide - reduced + 2 hydrogenphosphate  (cytosol)
   MetaNetX MNXR3981

5. 2-octaprenyl-6-hydroxyphenol methylase, EC 2.1.1.222, 2.1.1.64
   2-Octaprenyl-6-hydroxyphenol + S-Adenosyl-L-methionine -> 2-Octaprenyl-6-methoxyphenol + S-Adenosyl-L-homocysteine + proton  (cytosol)
   MetaNetX MNXR3953

6. 2-octaprenyl-6-methoxyphenol hydroxylase (anaerobic), EC 1.14.13.-
   2-Octaprenyl-6-methoxyphenol + 2 ATP + 3 Water + Nicotinamide adenine dinucleotide -> 2-Octaprenyl-6-methoxy-1,4-benzoquinol + 2 ADP + 3 proton + Nicotinamide adenine dinucleotide - reduced + 2 hydrogenphosphate  (cytosol)

7. 2-Octaprenyl-6-methoxy-benzoquinol methylase, EC 2.1.1.201
   2-Octaprenyl-6-methoxy-1,4-benzoquinol + S-Adenosyl-L-methionine -> 2-Octaprenyl-3-methyl-6-methoxy- 1,4-benzoquinol + S-Adenosyl-L-homocysteine + proton  (cytosol)
   MetaNetX MNXR69584

8. 2-Octaprenyl-3-methyl-6-methoxy-1,4-benzoquinol hydroxylase (anaerobic), EC 1.14.13.-
   2-Octaprenyl-3-methyl-6-methoxy- 1,4-benzoquinol + 2 ATP + 3 Water + Nicotinamide adenine dinucleotide -> 2-Octaprenyl-3-methyl-5-hydroxy-6-methoxy-1,4-benzoquinol + 2 ADP + 3 proton + Nicotinamide adenine dinucleotide - reduced + 2 hydrogenphosphate  (cytosol)
   MetaNetX MNXR69587

9. 3-Dimethylubiquinonol 3-methyltransferase, EC 2.1.1.64
   2-Octaprenyl-3-methyl-5-hydroxy-6-methoxy-1,4-benzoquinol + S-Adenosyl-L-methionine -> S-Adenosyl-L-homocysteine + proton + Ubiquinol-8  (cytosol)
   MetaNetX MNXR1632

10. S-adenosylmethione:2-demthylmenaquinone methyltransferase (menaquinone 7), reversed, EC 2.1.1.163
   S-Adenosyl-L-homocysteine + proton + Menaquinone 7 -> 2-Demethylmenaquinone 7 + S-Adenosyl-L-methionine  (cytosol)
   MetaNetX MNXR81103

11. 1,4-dihydroxy-2-naphthoate polyprenyltransferase, EC 2.5.1.74
   2-Demethylmenaquinone 7 + Carbon dioxide + Nicotinamide adenine dinucleotide - reduced + Diphosphate -> 1,4-Dihydroxy-2-naphthoate + all-trans-Heptaprenyl diphosphate + Nicotinamide adenine dinucleotide  (cytosol)
   MetaNetX MNXR79883

12. 1,4-dihydroxy-2-naphthoate octaprenyltransferase, EC 2.5.1.74
   1,4-Dihydroxy-2-naphthoate + proton + all-trans-Octaprenyl diphosphate -> 2-Demethylmenaquinol 8 + Carbon dioxide + Diphosphate  (cytosol)
   MetaNetX MNXR55224

13. S-adenosylmethione:2-demthylmenaquinole methyltransferase (menaquinone 8), EC 2.1.1.163
   2-Demethylmenaquinol 8 + S-Adenosyl-L-methionine -> S-Adenosyl-L-homocysteine + proton + Menaquinol 8  (cytosol)
   MetaNetX MNXR710

14. 2 succinyl 6 hydroxy 2 4 cyclohexadiene 1 carboxylate synthase, EC 4.2.99.20, 2.2.1.9
   2-Oxoglutarate + proton + Isochorismate <-> 2-Succinyl-6-hydroxy-2,4-cyclohexadiene-1-carboxylate + Carbon dioxide + Pyruvate  (cytosol)
   MetaNetX MNXR27537

15. O-succinylbenzoate-CoA synthase, EC 4.2.1.-
   2-Succinyl-6-hydroxy-2,4-cyclohexadiene-1-carboxylate -> Water + o-Succinylbenzoate  (cytosol)
   MetaNetX MNXR4945

16. o-succinylbenzoate-CoA ligase, EC 6.2.1.26
   ATP + Coenzyme A + o-Succinylbenzoate -> AMP + Diphosphate + O-Succinylbenzoyl-CoA  (cytosol)
   MetaNetX MNXR4944

17. naphthoate synthase, EC 4.1.3.36
   O-Succinylbenzoyl-CoA -> Coenzyme A + 1,4-Dihydroxy-2-naphthoate  (cytosol)
   MetaNetX MNXR3857

18. isochorismate synthase, EC 5.4.99.6
   chorismate <-> Isochorismate  (cytosol)
   MetaNetX MNXR3070